ecMouseGEM (ecModels, model): Alkaloids biosynthesis
Organism: an organism that the file does not name
3 reactions.

- ecgonine -> Pseudoecgonine in the endoplasmic reticulum. Ecgonine Isomerase, Endoplasmatic Reticulum, no gene assigned.
- ATP + CoA + H+ + Pseudoecgonine -> AMP + PPi + Pseudoecgonyl Coenzyme A in the endoplasmic reticulum. Pseudoecgonine Coenzyme A Transferase, Endoplasmatic Reticulum, no gene assigned.
- Pseudoecgonine -> ecgonine in the endoplasmic reticulum. Ecgonine Isomerase, Endoplasmatic Reticulum (reversible), no gene assigned.